Biosynthesis of ansamycins in Azobacteroides pseudotrichonymphae genomovar. CFP2
Subsystem of Path2Models BMID000000141233, a genome-scale metabolic model of Azobacteroides pseudotrichonymphae genomovar. CFP2. It holds 1 reaction and 1 gene.
The model assigns no subsystems; reactions are grouped by the KEGG pathway of their KEGG reaction, so a group may be only a fragment of its pathway. Arrows are two-way because the pipeline did not curate directions.

reaction | equation | compartment | EC | gene rule | PMID
sedoheptulose-7-phosphate:D-glyceraldehyde-3-phosphate glycolaldehydetransferase | sedoheptulose 7-phosphate(2-) + 1-deoxy-1-imino-D-erythrose 4-phosphate ⇌ 3-amino-3-deoxy-D-fructose 6-phosphate + D-ribose 5-phosphate | intracellular | 2.2.1.-, 2.2.1.1 | CFPG_408 | -